blankName (saracardoso/Metabolic_Models): Fatty acid activation (cytosolic)
Organism: Homo sapiens
67 reactions and 17 genes.

- AMP + butyryl-CoA + PPi ⇌ ATP + butyrate + CoA in the cytosol. MAR00156 (EC 6.2.1.2), encoded by ACSM3 or ACSM2B or ACSM1 or ACSM5 or ACSM2A or ACSM4.
- AMP + pentanoyl-CoA + PPi ⇌ ATP + CoA + valeric acid in the cytosol. MAR00165 (EC 6.2.1.2), encoded by ACSM3 or ACSM2B or ACSM1 or ACSM5 or ACSM2A or ACSM4.
- AMP + hexanoyl-CoA + PPi ⇌ ATP + CoA + hexanoic acid in the cytosol. MAR00168 (EC 6.2.1.2), encoded by ACSM3 or ACSM2B or ACSM1 or ACSM5 or ACSM2A or ACSM4.
- AMP + heptanoyl-CoA + PPi ⇌ ATP + CoA + heptylic acid in the cytosol. MAR00171 (EC 6.2.1.2), encoded by ACSM3 or ACSM2B or ACSM1 or ACSM5 or ACSM2A or ACSM4.
- AMP + octanoyl-CoA + PPi ⇌ ATP + CoA + octanoic acid in the cytosol. MAR00174 (EC 6.2.1.2), encoded by ACSM3 or ACSM2B or ACSM1 or ACSM5 or ACSM2A or ACSM4.
- AMP + nonanoyl-CoA + PPi → ATP + CoA + nonanoic acid in the cytosol. MAR00177 (EC 6.2.1.2), encoded by ACSM3 or ACSM2B or ACSM1 or ACSM5 or ACSM2A or ACSM4. Closed in the default model.
- AMP + decanoyl-CoA + PPi ⇌ ATP + CoA + decanoic acid in the cytosol. MAR00180 (EC 6.2.1.2), encoded by ACSM3 or ACSM2B or ACSM1 or ACSM5 or ACSM2A or ACSM4.
- AMP + PPi + undecanoyl-CoA → ATP + CoA + undecylic acid in the cytosol. MAR00184 (EC 6.2.1.2), encoded by ACSM3 or ACSM2B or ACSM1 or ACSM5 or ACSM2A or ACSM4. Closed in the default model.
- AMP + lauroyl-CoA + PPi ⇌ ATP + CoA + lauric acid in the cytosol. MAR00188 (EC 6.2.1.3), encoded by ACSL4 or ACSBG1 or ACSL3 or ACSBG2 or SLC27A2 or ACSL1 or ACSL6 or ACSL5 or MEIKIN.
- AMP + PPi + tridecanoyl-CoA ⇌ ATP + CoA + tridecylic acid in the cytosol. MAR00192 (EC 6.2.1.3), encoded by ACSL4 or ACSBG1 or ACSL3 or ACSBG2 or SLC27A2 or ACSL1 or ACSL6 or ACSL5 or MEIKIN.
- AMP + myristoyl-CoA + PPi ⇌ ATP + CoA + myristic acid in the cytosol. MAR00196 (EC 6.2.1.3), encoded by ACSL4 or ACSBG1 or ACSL3 or ACSBG2 or SLC27A2 or ACSL1 or ACSL6 or ACSL5 or MEIKIN.
- (9E)-tetradecenoic acid + ATP + CoA ⇌ (9E)-tetradecenoyl-CoA + AMP + PPi in the cytosol. MAR00200 (EC 6.2.1.3), encoded by ACSL4 or ACSBG1 or ACSL3 or ACSBG2 or SLC27A2 or ACSL1 or ACSL6 or ACSL5 or MEIKIN.
- (7Z)-tetradecenoic acid + ATP + CoA ⇌ (7Z)-tetradecenoyl-CoA + AMP + PPi in the cytosol. MAR00204 (EC 6.2.1.3), encoded by ACSL4 or ACSBG1 or ACSL3 or ACSBG2 or SLC27A2 or ACSL1 or ACSL6 or ACSL5 or MEIKIN.
- 5-tetradecenoyl-CoA + AMP + PPi ⇌ ATP + CoA + physeteric acid in the cytosol. MAR00209 (EC 6.2.1.3), encoded by ACSL4 or ACSBG1 or ACSL3 or ACSBG2 or SLC27A2 or ACSL1 or ACSL6 or ACSL5 or MEIKIN.
- AMP + pentadecanoyl-CoA + PPi ⇌ ATP + CoA + pentadecylic acid in the cytosol. MAR00213 (EC 6.2.1.3), encoded by ACSL4 or ACSBG1 or ACSL3 or ACSBG2 or SLC27A2 or ACSL1 or ACSL6 or ACSL5 or MEIKIN.
- AMP + palmitoyl-CoA + PPi ⇌ ATP + CoA + palmitate in the cytosol. MAR00217 (EC 6.2.1.3), encoded by ACSL4 or ACSBG1 or ACSL3 or ACSBG2 or SLC27A2 or ACSL1 or ACSL6 or ACSL5 or MEIKIN. PMID 8584017, 10548543, 17379924, 17681178, 10548543.
- AMP + palmitoleoyl-CoA + PPi → ATP + CoA + palmitolate in the cytosol. MAR00226 (EC 6.2.1.3), encoded by ACSL4 or ACSBG1 or ACSL3 or ACSBG2 or SLC27A2 or ACSL1 or ACSL6 or ACSL5 or MEIKIN. PMID 8584017, 9784915, 10479480. Closed in the default model.
- 7-hexadecenoyl-CoA + AMP + PPi ⇌ 7-palmitoleic acid + ATP + CoA in the cytosol. MAR00233 (EC 6.2.1.3), encoded by ACSL4 or ACSBG1 or ACSL3 or ACSBG2 or SLC27A2 or ACSL1 or ACSL6 or ACSL5 or MEIKIN.
- AMP + heptadecanoyl-CoA + PPi ⇌ ATP + CoA + margaric acid in the cytosol. MAR00237 (EC 6.2.1.3), encoded by ACSL4 or ACSBG1 or ACSL3 or ACSBG2 or SLC27A2 or ACSL1 or ACSL6 or ACSL5 or MEIKIN.
- (10Z)-heptadecenoic acid + ATP + CoA ⇌ (10Z)-heptadecenoyl-CoA + AMP + PPi in the cytosol. MAR00241 (EC 6.2.1.3), encoded by ACSL4 or ACSBG1 or ACSL3 or ACSBG2 or SLC27A2 or ACSL1 or ACSL6 or ACSL5 or MEIKIN.
- 9-heptadecenoyl-CoA + AMP + PPi ⇌ 9-heptadecylenic acid + ATP + CoA in the cytosol. MAR00245 (EC 6.2.1.3), encoded by ACSL4 or ACSBG1 or ACSL3 or ACSBG2 or SLC27A2 or ACSL1 or ACSL6 or ACSL5 or MEIKIN.
- AMP + PPi + stearoyl-CoA ⇌ ATP + CoA + stearate in the cytosol. MAR00249 (EC 6.2.1.3), encoded by ACSL4 or ACSBG1 or ACOT2 or ACSL3 or ACSBG2 or SLC27A2 or ACSL1 or ACSL6 or ACOT4 or ACSL5 or MEIKIN. PMID 8584017.
- (13Z)-octadecenoic acid + ATP + CoA ⇌ (13Z)-octadecenoyl-CoA + AMP + PPi in the cytosol. MAR00255 (EC 6.2.1.3), encoded by ACSL4 or ACSBG1 or ACSL3 or ACSBG2 or SLC27A2 or ACSL1 or ACSL6 or ACSL5 or MEIKIN.
- (13Z)-octadecenoyl-CoA + AMP + PPi ⇌ (7Z)-octadecenoic acid + ATP + CoA in the cytosol. MAR00271 (EC 6.2.1.3), encoded by ACSL4 or ACSBG1 or ACSL3 or ACSBG2 or SLC27A2 or ACSL1 or ACSL6 or ACSL5 or MEIKIN.
- AMP + cis-vaccenoyl-CoA + PPi ⇌ ATP + cis-vaccenic acid + CoA in the cytosol. MAR00259 (EC 6.2.1.3), encoded by ACSL4 or ACSBG1 or ACSL3 or ACSBG2 or SLC27A2 or ACSL1 or ACSL6 or ACSL5 or MEIKIN.
- ATP + CoA + oleate → AMP + oleoyl-CoA + PPi in the cytosol. MAR00263 (EC 6.2.1.3), encoded by ACSL4 or ACSBG1 or ACSL3 or ACSBG2 or SLC27A2 or ACSL1 or ACSL6 or ACSL5 or MEIKIN. PMID 8584017.
- (9E)-octadecenoyl-CoA + AMP + PPi ⇌ ATP + CoA + elaidate in the cytosol. MAR00267 (EC 6.2.1.3), encoded by ACSL4 or ACSBG1 or ACSL3 or ACSBG2 or SLC27A2 or ACSL1 or ACSL6 or ACSL5 or MEIKIN.
- (6Z,9Z)-octadecadienoic acid + ATP + CoA ⇌ (6Z,9Z)-octadecadienoyl-CoA + AMP + PPi in the cytosol. MAR00275 (EC 6.2.1.3), encoded by ACSL4 or ACSBG1 or ACSL3 or ACSBG2 or SLC27A2 or ACSL1 or ACSL6 or ACSL5 or MEIKIN.
- AMP + nonadecanoyl-CoA + PPi ⇌ ATP + CoA + nonadecylic acid in the cytosol. MAR00279 (EC 6.2.1.3), encoded by ACSL4 or ACSBG1 or ACSL3 or ACSBG2 or SLC27A2 or ACSL1 or ACSL6 or ACSL5 or MEIKIN.
- AMP + eicosanoyl-CoA + PPi ⇌ ATP + CoA + eicosanoate in the cytosol. MAR00283 (EC 6.2.1.3), encoded by ACSL4 or ACSBG1 or ACSL3 or ACSBG2 or SLC27A2 or ACSL1 or ACSL6 or ACSL5 or MEIKIN.
- (13Z)-eicosenoic acid + ATP + CoA ⇌ (13Z)-eicosenoyl-CoA + AMP + PPi in the cytosol. MAR00289 (EC 6.2.1.3), encoded by ACSL4 or ACSBG1 or ACSL3 or ACSBG2 or SLC27A2 or ACSL1 or ACSL6 or ACSL5 or MEIKIN.
- (11Z)-eicosenoyl-CoA + AMP + PPi ⇌ ATP + cis-gondoic acid + CoA in the cytosol. MAR00293 (EC 6.2.1.3), encoded by ACSL4 or ACSBG1 or ACSL3 or ACSBG2 or SLC27A2 or ACSL1 or ACSL6 or ACSL5 or MEIKIN.
- 9-eicosenoic acid + ATP + CoA ⇌ 9-eicosenoyl-CoA + AMP + PPi in the cytosol. MAR00297 (EC 6.2.1.3), encoded by ACSL4 or ACSBG1 or ACSL3 or ACSBG2 or SLC27A2 or ACSL1 or ACSL6 or ACSL5 or MEIKIN.
- (8Z,11Z)-eicosadienoyl-CoA + AMP + PPi → 8,11-eicosadienoic acid + ATP + CoA in the cytosol. MAR00301 (EC 6.2.1.3), encoded by ACSL4 or ACSBG1 or ACSL3 or ACSBG2 or SLC27A2 or ACSL1 or ACSL6 or ACSL5 or MEIKIN. Closed in the default model.
- (5Z,8Z,11Z)-eicosatrienoyl-CoA + AMP + PPi ⇌ ATP + CoA + mead acid in the cytosol. MAR00305 (EC 6.2.1.3), encoded by ACSL4 or ACSBG1 or ACSL3 or ACSBG2 or SLC27A2 or ACSL1 or ACSL6 or ACSL5 or MEIKIN.
- AMP + heneicosanoyl-CoA + PPi ⇌ ATP + CoA + henicosanoic acid in the cytosol. MAR00309 (EC 6.2.1.3), encoded by ACSL4 or ACSBG1 or ACSL3 or ACSBG2 or SLC27A2 or ACSL1 or ACSL6 or ACSL5 or MEIKIN.
- AMP + docosanoyl-CoA + PPi ⇌ ATP + behenic acid + CoA in the cytosol. MAR00313 (EC 6.2.1.3), encoded by ACSL4 or ACSBG1 or ACSL3 or ACSBG2 or SLC27A2 or ACSL1 or ACSL6 or ACSL5 or MEIKIN.
- (13Z)-docosenoyl-CoA + AMP + PPi ⇌ ATP + cis-erucic acid + CoA in the cytosol. MAR00319 (EC 6.2.1.3), encoded by ACSL4 or ACSBG1 or ACSL3 or ACSBG2 or SLC27A2 or ACSL1 or ACSL6 or ACSL5 or MEIKIN.
- (11Z)-docosenoyl-CoA + AMP + PPi ⇌ ATP + cis-cetoleic acid + CoA in the cytosol. MAR00323 (EC 6.2.1.3), encoded by ACSL4 or ACSBG1 or ACSL3 or ACSBG2 or SLC27A2 or ACSL1 or ACSL6 or ACSL5 or MEIKIN.
- AMP + PPi + tricosanoyl-CoA ⇌ ATP + CoA + tricosanoic acid in the cytosol. MAR00327 (EC 6.2.1.3), encoded by ACSL4 or ACSBG1 or ACSL3 or ACSBG2 or SLC27A2 or ACSL1 or ACSL6 or ACSL5 or MEIKIN.
- AMP + PPi + tetracosanoyl-CoA ⇌ ATP + CoA + lignocerate in the cytosol. MAR00331 (EC 6.2.1.3), encoded by ACSL4 or ACSBG1 or ACSL3 or ACSBG2 or SLC27A2 or ACSL1 or ACSL6 or ACSL5 or MEIKIN.
- (15Z)-tetracosenoyl-CoA + AMP + PPi ⇌ ATP + CoA + nervonic acid in the cytosol. MAR00337 (EC 6.2.1.3), encoded by ACSL4 or ACSBG1 or ACSL3 or ACSBG2 or SLC27A2 or ACSL1 or ACSL6 or ACSL5 or MEIKIN.
- AMP + hexacosanoyl-CoA + PPi ⇌ ATP + cerotic acid + CoA in the cytosol. MAR00341 (EC 6.2.1.3), encoded by ACSL4 or ACSBG1 or ACSL3 or ACSBG2 or SLC27A2 or ACSL1 or ACSL6 or ACSL5 or MEIKIN.
- AMP + hexacosenoyl-CoA + PPi ⇌ ATP + CoA + ximenic acid in the cytosol. MAR00345 (EC 6.2.1.3), encoded by ACSL4 or ACSBG1 or ACSL3 or ACSBG2 or SLC27A2 or ACSL1 or ACSL6 or ACSL5 or MEIKIN.
- AMP + linolenoyl-CoA + PPi ⇌ ATP + CoA + linolenate in the cytosol. MAR00349 (EC 6.2.1.3), encoded by ACSL4 or ACSBG1 or ACSL3 or ACSBG2 or SLC27A2 or ACSL1 or ACSL6 or ACSL5 or MEIKIN.
- (6Z,9Z,12Z,15Z)-octadecatetraenoyl-CoA + AMP + PPi ⇌ ATP + CoA + stearidonic acid in the cytosol. MAR00353 (EC 6.2.1.3), encoded by ACSL4 or ACSBG1 or ACSL3 or ACSBG2 or SLC27A2 or ACSL1 or ACSL6 or ACSL5 or MEIKIN.
- (8Z,11Z,14Z,17Z)-eicosatetraenoyl-CoA + AMP + PPi ⇌ ATP + CoA + omega-3-arachidonic acid in the cytosol. MAR00357 (EC 6.2.1.3), encoded by ACSL4 or ACSBG1 or ACSL3 or ACSBG2 or SLC27A2 or ACSL1 or ACSL6 or ACSL5 or MEIKIN.
- (5Z,8Z,11Z,14Z,17Z)-eicosapentaenoyl-CoA + AMP + PPi → ATP + CoA + EPA in the cytosol. MAR00361 (EC 6.2.1.3), encoded by ACSL4 or ACSBG1 or ACSL3 or ACSBG2 or SLC27A2 or ACSL1 or ACSL6 or ACSL5 or MEIKIN. PMID 10479480, 9784915, 10479480, 9784915. Closed in the default model.
- (7Z,10Z,13Z,16Z,19Z)-docosapentaenoyl-CoA + AMP + PPi ⇌ ATP + CoA + DPA in the cytosol. MAR00365 (EC 6.2.1.3), encoded by ACSL4 or ACSBG1 or ACSL3 or ACSBG2 or SLC27A2 or ACSL1 or ACSL6 or ACSL5 or MEIKIN.
- (9Z,12Z,15Z,18Z,21Z)-TPA + ATP + CoA ⇌ (9Z,12Z,15Z,18Z,21Z)-tetracosapentaenoyl-CoA + AMP + PPi in the cytosol. MAR00369 (EC 6.2.1.3), encoded by ACSL4 or ACSBG1 or ACSL3 or ACSBG2 or SLC27A2 or ACSL1 or ACSL6 or ACSL5 or MEIKIN.
- (6Z,9Z,12Z,15Z,18Z,21Z)-THA + ATP + CoA ⇌ (6Z,9Z,12Z,15Z,18Z,21Z)-tetracosahexaenoyl-CoA + AMP + PPi in the cytosol. MAR00373 (EC 6.2.1.3), encoded by ACSL4 or ACSBG1 or ACSL3 or ACSBG2 or SLC27A2 or ACSL1 or ACSL6 or ACSL5 or MEIKIN. PMID 9784915, 9784915.
- (4Z,7Z,10Z,13Z,16Z,19Z)-docosahexaenoyl-CoA + AMP + PPi ⇌ ATP + CoA + DHA in the cytosol. MAR00377 (EC 6.2.1.3), encoded by ACSL4 or ACSBG1 or ACSL3 or ACSBG2 or SLC27A2 or ACSL1 or ACSL6 or ACSL5 or MEIKIN.
- (11Z,14Z,17Z)-eicosatrienoic acid + ATP + CoA ⇌ (11Z,14Z,17Z)-eicosatrienoyl-CoA + AMP + PPi in the cytosol. MAR00381 (EC 6.2.1.3), encoded by ACSL4 or ACSBG1 or ACSL3 or ACSBG2 or SLC27A2 or ACSL1 or ACSL6 or ACSL5 or MEIKIN.
- 13,16,19-docosatrienoic acid + ATP + CoA ⇌ 13,16,19-docosatrienoyl-CoA + AMP + PPi in the cytosol. MAR00385 (EC 6.2.1.3), encoded by ACSL4 or ACSBG1 or ACSL3 or ACSBG2 or SLC27A2 or ACSL1 or ACSL6 or ACSL5 or MEIKIN.
- 10,13,16,19-docosatetraenoic acid + ATP + CoA ⇌ 10,13,16,19-docosatetraenoyl-CoA + AMP + PPi in the cytosol. MAR00389 (EC 6.2.1.3), encoded by ACSL4 or ACSBG1 or ACSL3 or ACSBG2 or SLC27A2 or ACSL1 or ACSL6 or ACSL5 or MEIKIN.
- 12,15,18,21-tetracosatetraenoic acid + ATP + CoA ⇌ 12,15,18,21-tetracosatetraenoyl-CoA + AMP + PPi in the cytosol. MAR00393 (EC 6.2.1.3), encoded by ACSL4 or ACSBG1 or ACSL3 or ACSBG2 or SLC27A2 or ACSL1 or ACSL6 or ACSL5 or MEIKIN.
- AMP + linoleoyl-CoA + PPi → ATP + CoA + linoleate in the cytosol. MAR00397 (EC 6.2.1.3), encoded by ACSL4 or ACSBG1 or ACSL3 or ACSBG2 or SLC27A2 or ACSL1 or ACSL6 or ACSL5 or MEIKIN. PMID 8584017. Closed in the default model.
- AMP + gamma-linolenoyl-CoA + PPi ⇌ ATP + CoA + gamma-linolenate in the cytosol. MAR00401 (EC 6.2.1.3), encoded by ACSL4 or ACSBG1 or ACSL3 or ACSBG2 or SLC27A2 or ACSL1 or ACSL6 or ACSL5 or MEIKIN. PMID 8584017.
- AMP + dihomo-gamma-linolenoyl-CoA + PPi ⇌ ATP + CoA + dihomo-gamma-linolenate in the cytosol. MAR00405 (EC 6.2.1.3), encoded by ACSL4 or ACSBG1 or ACSL3 or ACSBG2 or SLC27A2 or ACSL1 or ACSL6 or ACSL5 or MEIKIN.
- AMP + arachidonyl-CoA + PPi → arachidonate + ATP + CoA in the cytosol. MAR00409 (EC 6.2.1.3), encoded by ACSL4 or ACSBG1 or ACSL3 or ACSBG2 or SLC27A2 or ACSL1 or ACSL6 or ACSL5 or MEIKIN. PMID 8584017, 12525535, 11889465. Closed in the default model.
- (7Z,10Z,13Z,16Z)-docosatetraenoyl-CoA + AMP + PPi ⇌ adrenic acid + ATP + CoA in the cytosol. MAR00413 (EC 6.2.1.3), encoded by ACSL4 or ACSBG1 or ACSL3 or ACSBG2 or SLC27A2 or ACSL1 or ACSL6 or ACSL5 or MEIKIN.
- (9Z,12Z,15Z,18Z)-TTA + ATP + CoA ⇌ (9Z,12Z,15Z,18Z)-tetracosatetraenoyl-CoA + AMP + PPi in the cytosol. MAR00417 (EC 6.2.1.3), encoded by ACSL4 or ACSBG1 or ACSL3 or ACSBG2 or SLC27A2 or ACSL1 or ACSL6 or ACSL5 or MEIKIN.
- (6Z,9Z,12Z,15Z,18Z)-TPA + ATP + CoA ⇌ (6Z,9Z,12Z,15Z,18Z)-tetracosapentaenoyl-CoA + AMP + PPi in the cytosol. MAR00421 (EC 6.2.1.3), encoded by ACSL4 or ACSBG1 or ACSL3 or ACSBG2 or SLC27A2 or ACSL1 or ACSL6 or ACSL5 or MEIKIN. PMID 10479480, 9784915, 10479480, 9784915.
- (4Z,7Z,10Z,13Z,16Z)-DPA + ATP + CoA ⇌ (4Z,7Z,10Z,13Z,16Z)-docosapentaenoyl-CoA + AMP + PPi in the cytosol. MAR00425 (EC 6.2.1.3), encoded by ACSL4 or ACSBG1 or ACSL3 or ACSBG2 or SLC27A2 or ACSL1 or ACSL6 or ACSL5 or MEIKIN.
- (11Z,14Z)-eicosadienoic acid + ATP + CoA ⇌ (11Z,14Z)-eicosadienoyl-CoA + AMP + PPi in the cytosol. MAR00429 (EC 6.2.1.3), encoded by ACSL4 or ACSBG1 or ACSL3 or ACSBG2 or SLC27A2 or ACSL1 or ACSL6 or ACSL5 or MEIKIN.
- (13Z,16Z)-docosadienoic acid + ATP + CoA ⇌ (13Z,16Z)-docosadienoyl-CoA + AMP + PPi in the cytosol. MAR00433 (EC 6.2.1.3), encoded by ACSL4 or ACSBG1 or ACSL3 or ACSBG2 or SLC27A2 or ACSL1 or ACSL6 or ACSL5 or MEIKIN.
- 10,13,16-docosatrienoyl-CoA + AMP + PPi ⇌ 10,13,16-docosatriynoic acid + ATP + CoA in the cytosol. MAR00437 (EC 6.2.1.3), encoded by ACSL4 or ACSBG1 or ACSL3 or ACSBG2 or SLC27A2 or ACSL1 or ACSL6 or ACSL5 or MEIKIN.

Genes: ACSM3, ACSM2B, ACSM1, ACSM5, ACSM2A, ACSM4, ACSL4, ACSBG1, ACSL3, ACSBG2, SLC27A2, ACSL1, ACSL6, ACSL5, MEIKIN, ACOT2, ACOT4